One subsystem of NP_bin_6_pep (JianfengLiu1/Biohydrogen_GEMs_iMeta), a genome-scale metabolic model of an organism or community that the file does not name: 5 reactions and 2 genes.
The model file names no subsystems; reactions are grouped by the subsystem or pathway that their identifiers have in BiGG, VMH, KEGG or MetaCyc, so a group may be only a fragment of its pathway.

1. 6-hydroxymethyl-dihydropterin pyrophosphokinase
   6-hydroxymethyl dihydropterin + ATP → 6-hydroxymethyl-dihydropterin pyrophosphate + AMP + H+  (cytosol)
   Genes: NP_bin_6_GM000104

2. Purine-nucleoside phosphorylase
   Phosphate + N Ribosylnicotinamide ⇌ Nicotinamide + Alpha-D-Ribose 1-phosphate + H+  (cytosol)

3. Hydrogen peroxide reductase (thioredoxin), EC 1.11.1.15, 1.11.1.16
   Hydrogen peroxide + Reduced thioredoxin → 2 H2O + Oxidized thioredoxin  (cytosol)
   Genes: NP_bin_6_GM000803
   MetaNetX MNXR104815

4. Pantothenate synthase
   Beta-Alanine + ATP + (R)-Pantoate → AMP + (R)-Pantothenate + Diphosphate  (cytosol)

5. Thiazole phosphate synthesis
   ATP + L-Cysteine + 1-deoxy-D-xylulose 5-phosphate + L-Tyrosine → 4-Hydroxy-benzyl alcohol + 4-Methyl-5-(2-phosphoethyl)-thiazole + L-Alanine + AMP + CO2 + H2O + Diphosphate  (cytosol)

Subsystem: Cofactor and Prosthetic Group Metabolism